Metabolic pathways - Mumia sp. ZJ1417 (part 5 of 8)
KEGG pathway muz01100
Organism: Mumia sp. ZJ1417 (Prokaryotes > Bacteria > Actinomycetota > Mumia)
Genes are placed on KEGG's reference pathway by orthology. The organism may not use every step.

Thiamine biosynthesis, archaea, AIR (+ NAD+) => TMP/TPP (module M00896, partly present)
Step 5: 4-Amino-5-hydroxymethyl-2-methylpyrimidine diphosphate + 2-(2-Carboxy-4-methylthiazol-5-yl)ethyl phosphate <=> Thiamin monophosphate. 4-Amino-5-hydroxymethyl-2-methylpyrimidine diphosphate + 2-(2-Carboxy-4-methylthiazol-5-yl)ethyl phosphate <=> Thiamin monophosphate + Diphosphate + CO2 (R10712, EC 2.5.1.3). Catalysed by thiamine-phosphate pyrophosphorylase: thiE.
Step 6: Thiamin monophosphate <=> Thiamin diphosphate. ATP + Thiamin monophosphate <=> ADP + Thiamin diphosphate (R00617, EC 2.7.4.16). Catalysed by thiamine-monophosphate kinase: H4N58_06990.

GABA biosynthesis, eukaryotes, putrescine => GABA (module M00135, partly present)
Step 1: Putrescine <=> N-Acetylputrescine. Reaction R01156. No gene is listed for this step.
Step 2: N-Acetylputrescine <=> N4-Acetylaminobutanal. N-Acetylputrescine + H2O + Oxygen <=> N4-Acetylaminobutanal + Ammonia + Hydrogen peroxide (R04025, EC 1.4.3.4). Catalysed by monoamine oxidase: H4N58_01735.
Step 3: N4-Acetylaminobutanal <=> 4-Acetamidobutanoate. N4-Acetylaminobutanal + NAD+ + H2O <=> 4-Acetamidobutanoate + NADH + H+ (R05050, EC 1.2.1.3). Catalysed by aldehyde dehydrogenase (NAD+): H4N58_15830.
Step 4: 4-Acetamidobutanoate <=> 4-Aminobutanoate. Reaction R01987. No gene is listed for this step.

Toluene degradation, toluene => benzoate (module M00538, partly present)
Step 1: Toluene <=> Benzyl alcohol. Reaction R02550. No gene is listed for this step.
Step 2: Benzyl alcohol <=> Benzaldehyde. Benzyl alcohol + NAD+ <=> Benzaldehyde + NADH + H+ (R01763, EC 1.1.1.90). Catalysed by aryl-alcohol dehydrogenase: H4N58_01990, H4N58_15300.
Step 3: Benzaldehyde <=> Benzoate. Benzaldehyde + NAD+ + H2O <=> Benzoate + NADH + H+ (R01419, EC 1.2.1.28). Catalysed by benzaldehyde dehydrogenase (NAD): H4N58_00635.

Further reactions
- (25R)-3alpha,7alpha,12alpha-Trihydroxy-5beta-cholestan-26-oyl-CoA <=> (25S)-3alpha,7alpha,12alpha-Trihydroxy-5beta-cholestan-26-oyl-CoA (R08734, EC 5.1.99.4). Catalysed by alpha-methylacyl-CoA racemase: H4N58_19135.
- (25R)-3alpha,7alpha-Dihydroxy-5beta-cholestanoyl-CoA <=> (25S)-3alpha,7alpha-Dihydroxy-5beta-cholestanoyl-CoA (R08739, EC 5.1.99.4). Catalysed by alpha-methylacyl-CoA racemase: H4N58_19135.
- 3-Oxopropanoate <=> 3-Hydroxypropanoate. 3-Hydroxypropanoate + NADP+ <=> 3-Oxopropanoate + NADPH + H+ (R09289, EC 1.1.1.-). Catalysed by 3-hydroxypropanoate dehydrogenase: H4N58_02220.
- 3-Hydroxypropionyl-CoA <=> Propenoyl-CoA. 3-Hydroxypropionyl-CoA <=> Propenoyl-CoA + H2O (R03045, EC 4.2.1.17). Catalysed by enoyl-CoA hydratase: H4N58_13480; 3-hydroxyacyl-CoA dehydrogenase / enoyl-CoA hydratase / 3-hydroxybutyryl-CoA epimerase: H4N58_03155, H4N58_19105.
- OPC8-CoA <=> trans-2-Enoyl-OPC8-CoA. OPC8-CoA + FAD <=> trans-2-Enoyl-OPC8-CoA + FADH2 (R07888, EC 1.3.3.6). Catalysed by acyl-CoA oxidase: H4N58_17990.
- 3-Oxo-OPC8-CoA <=> OPC6-CoA. OPC6-CoA + Acetyl-CoA <=> CoA + 3-Oxo-OPC8-CoA (R07891, EC 2.3.1.16). Catalysed by acetyl-CoA acyltransferase: H4N58_19865.
- OPC6-CoA <=> trans-2-Enoyl-OPC6-CoA. OPC6-CoA + FAD <=> trans-2-Enoyl-OPC6-CoA + FADH2 (R07892, EC 1.3.3.6). Catalysed by acyl-CoA oxidase: H4N58_17990.
- 3-Oxo-OPC6-CoA <=> OPC4-CoA. OPC4-CoA + Acetyl-CoA <=> CoA + 3-Oxo-OPC6-CoA (R07895, EC 2.3.1.16). Catalysed by acetyl-CoA acyltransferase: H4N58_19865.
- OPC4-CoA <=> trans-2-Enoyl-OPC4-CoA. OPC4-CoA + FAD <=> trans-2-Enoyl-OPC4-CoA + FADH2 (R07896, EC 1.3.3.6). Catalysed by acyl-CoA oxidase: H4N58_17990.
- 3-Oxo-OPC4-CoA <=> (+)-7-Isojasmonic acid CoA. (+)-7-Isojasmonic acid CoA + Acetyl-CoA <=> CoA + 3-Oxo-OPC4-CoA (R07899, EC 2.3.1.16). Catalysed by acetyl-CoA acyltransferase: H4N58_19865.
- Pyruvate <=> Oxaloacetate. ATP + Pyruvate + HCO3- <=> ADP + Orthophosphate + Oxaloacetate (R00344, EC 6.4.1.1). Catalysed by pyruvate carboxylase: H4N58_15725.
- (2S)-Ethylmalonyl-CoA <=> (2R)-Ethylmalonyl-CoA (R09979, EC 5.1.99.1). Catalysed by methylmalonyl-CoA/ethylmalonyl-CoA epimerase: mce.
- (2R)-Ethylmalonyl-CoA <=> (2S)-Methylsuccinyl-CoA (R09292, EC 5.4.99.63). Catalysed by ethylmalonyl-CoA mutase: H4N58_05980.
- 2-Oxoglutarate <=> L-Glutamate. L-Glutamate + NADP+ + H2O <=> 2-Oxoglutarate + Ammonia + NADPH + H+ (R00248, EC 1.4.1.13, 1.4.1.4). Catalysed by glutamate dehydrogenase (NADP+): gdhA (H4N58_14855); glutamate synthase (NADPH) large chain: gltB (H4N58_08075); glutamate synthase (NADPH) small chain: H4N58_08080.
- D-Erythrose 4-phosphate + Glycerone phosphate <=> Sedoheptulose 1,7-bisphosphate. Sedoheptulose 1,7-bisphosphate <=> Glycerone phosphate + D-Erythrose 4-phosphate (R01829, EC 4.1.2.13). Catalysed by fructose-bisphosphate aldolase, class II: fbaA.
- 5'-Methylthioadenosine <=> 5-Methylthio-D-ribose. 5'-Methylthioadenosine + H2O <=> Adenine + 5-Methylthio-D-ribose (R01401, EC 3.2.2.9). Catalysed by adenosylhomocysteine nucleosidase: H4N58_14875.
- 5'-Methylthioadenosine <=> S-Methyl-5-thio-D-ribose 1-phosphate. 5'-Methylthioadenosine + Orthophosphate <=> Adenine + S-Methyl-5-thio-D-ribose 1-phosphate (R01402, EC 2.4.2.28). Catalysed by purine-nucleoside/S-methyl-5'-thioadenosine phosphorylase / adenosine deaminase: pgeF.
- Uroporphyrinogen III <=> Precorrin 2. 2 S-Adenosyl-L-methionine + Uroporphyrinogen III <=> 2 S-Adenosyl-L-homocysteine + Precorrin 2 (R03194, EC 2.1.1.107). Catalysed by uroporphyrinogen III methyltransferase / synthase: cobA.
- Cobalt-dihydro-precorrin 6 <=> Cobalt-precorrin 7. Cobalt-dihydro-precorrin 6 + S-Adenosyl-L-methionine <=> Cobalt-precorrin 7 + S-Adenosyl-L-homocysteine + CO2 (R07774, EC 2.1.1.196). Catalysed by precorrin-6B C5,15-methyltransferase / cobalt-precorrin-6B C5,C15-methyltransferase: cbiE (H4N58_17920).
- Cobalt-precorrin 7 <=> Cobalt-precorrin 8. Cobalt-precorrin 7 + S-Adenosyl-L-methionine <=> Cobalt-precorrin 8 + S-Adenosyl-L-homocysteine (R07775, EC 2.1.1.289). Catalysed by precorrin-6B C5,15-methyltransferase / cobalt-precorrin-6B C5,C15-methyltransferase: cbiE.
- Chorismate <=> 2-Amino-2-deoxyisochorismate. 2-Amino-2-deoxyisochorismate + L-Glutamate <=> Chorismate + L-Glutamine (R08956, EC 2.6.1.86). Catalysed by 2-amino-4-deoxychorismate synthase: H4N58_18775.
- Dolichyl phosphate D-mannose + [Protein]-L-serine <=> (Man)1 (Ser/Thr)1. Dolichyl phosphate D-mannose + [Protein]-L-serine <=> Dolichyl phosphate + G13027 (R07620, EC 2.4.1.109). Catalysed by dolichyl-phosphate-mannose-protein mannosyltransferase: H4N58_03995.
- CTP + D-Ribitol 5-phosphate <=> CDP-ribitol. CTP + D-Ribitol 5-phosphate <=> Diphosphate + CDP-ribitol (R02921, EC 2.7.7.40). Catalysed by ribitol-5-phosphate 2-dehydrogenase (NADP+) / D-ribitol-5-phosphate cytidylyltransferase: H4N58_06600.
- 5-Aminopentanoate <=> 5-Oxopentanoate. 5-Aminopentanoate + 2-Oxoglutarate <=> 5-Oxopentanoate + L-Glutamate (R02274, EC 2.6.1.48). Catalysed by 4-aminobutyrate aminotransferase / (S)-3-amino-2-methylpropionate transaminase / 5-aminovalerate transaminase: gabT.
- 5-Oxopentanoate <=> Glutarate. 5-Oxopentanoate + NAD+ + H2O <=> Glutarate + NADH + H+ (R02401, EC 1.2.1.20). Catalysed by succinate-semialdehyde dehydrogenase / glutarate-semialdehyde dehydrogenase: H4N58_14415, H4N58_14765, H4N58_16235, H4N58_19565.
- (S)-2-Hydroxyglutarate <=> 2-Oxoglutarate. (S)-2-Hydroxyglutarate + Quinone <=> 2-Oxoglutarate + Hydroquinone (R12217, EC 1.1.5.13). Catalysed by (S)-2-hydroxyglutarate dehydrogenase: lhgO (H4N58_14830).
- Glutaryl-CoA <=> Crotonoyl-CoA. Glutaryl-CoA + Electron-transferring flavoprotein <=> Crotonoyl-CoA + Reduced electron-transferring flavoprotein + CO2 (R02488, EC 1.3.8.6). Catalysed by glutaryl-CoA dehydrogenase: H4N58_09880.
- Precorrin 6Y <=> Precorrin 8X. 2 S-Adenosyl-L-methionine + Precorrin 6Y <=> 2 S-Adenosyl-L-homocysteine + Precorrin 8X + CO2 (R05149, EC 2.1.1.132). Catalysed by precorrin-6B C5,15-methyltransferase / cobalt-precorrin-6B C5,C15-methyltransferase: cbiE.
- D-Glycerate <=> 2-Phospho-D-glycerate. D-Glycerate + ATP <=> 2-Phospho-D-glycerate + ADP (R08572, EC 2.7.1.165). Catalysed by glycerate 2-kinase: H4N58_07515, H4N58_15405.
- 2-Phosphoglycolate <=> Glycolate. 2-Phosphoglycolate + H2O <=> Glycolate + Orthophosphate (R01334, EC 3.1.3.18). Catalysed by phosphoglycolate phosphatase: H4N58_03665.
- Glycolate + Oxygen <=> Glyoxylate + Hydrogen peroxide (R00475, EC 1.1.3.15). Catalysed by glycolate dehydrogenase FAD-linked subunit: H4N58_15060.
- 3-Ketoglutaryl-[acp] methyl ester <=> 3-Hydroxyglutaryl-[acp] methyl ester. 3-Ketoglutaryl-[acp] methyl ester + NADPH + H+ <=> 3-Hydroxyglutaryl-[acp] methyl ester + NADP+ (R10116, EC 1.1.1.100). Catalysed by 3-oxoacyl-[acyl-carrier protein] reductase: H4N58_09170, H4N58_10735, H4N58_11100, fabG.
- 3-Ketopimeloyl-[acp] methyl ester <=> 3-Hydroxypimeloyl-[acp] methyl ester. 3-Ketopimeloyl-[acp] methyl ester + NADPH + H+ <=> 3-Hydroxypimeloyl-[acp] methyl ester + NADP+ (R10120, EC 1.1.1.100). Catalysed by 3-oxoacyl-[acyl-carrier protein] reductase: H4N58_09170, H4N58_10735, H4N58_11100, fabG.
- 2-Methoxy-6-all-trans-polyprenyl-1,4-benzoquinol <=> 5-Methoxy-2-methyl-3-(all-trans-polyprenyl)benzene-1,4-diol. S-Adenosyl-L-methionine + 2-Methoxy-6-all-trans-polyprenyl-1,4-benzoquinol <=> S-Adenosyl-L-homocysteine + 5-Methoxy-2-methyl-3-(all-trans-polyprenyl)benzene-1,4-diol (R09737, EC 2.1.1.201). Catalysed by demethylmenaquinone methyltransferase / 2-methoxy-6-polyprenyl-1,4-benzoquinol methylase: H4N58_17040.
- UDP-glucose <=> UDP-glucuronate. UDP-glucose + H2O + 2 NAD+ <=> UDP-glucuronate + 2 NADH + 2 H+ (R00286, EC 1.1.1.22). Catalysed by UDPglucose 6-dehydrogenase: H4N58_02640.
- D-Xylulose <=> D-Xylulose 5-phosphate. ATP + D-Xylulose <=> ADP + D-Xylulose 5-phosphate (R01639, EC 2.7.1.17). Catalysed by xylulokinase: xylB (H4N58_02435).
- trans-Cinnamate <=> cis-3-(3-Carboxyethenyl)-3,5-cyclohexadiene-1,2-diol. trans-Cinnamate + Oxygen + NADH + H+ <=> cis-3-(3-Carboxyethenyl)-3,5-cyclohexadiene-1,2-diol + NAD+ (R06783, EC 1.14.12.19). Catalysed by 3-phenylpropionate/trans-cinnamate dioxygenase ferredoxin reductase component: H4N58_05730; 3-phenylpropionate/trans-cinnamate dioxygenase ferredoxin component: H4N58_10850.
- 3,4-Dihydroxy-L-phenylalanine <=> 4,5-seco-Dopa. 3,4-Dihydroxy-L-phenylalanine + Oxygen <=> 4,5-seco-Dopa (R08836, EC 1.13.11.-). Catalysed by 4,5-DOPA dioxygenase extradiol: ygiD (H4N58_01040).
- (Z)-But-2-ene-1,2,3-tricarboxylate <=> (2S,3R)-3-Hydroxybutane-1,2,3-tricarboxylate. (2S,3R)-3-Hydroxybutane-1,2,3-tricarboxylate <=> (Z)-But-2-ene-1,2,3-tricarboxylate + H2O (R04425, EC 4.2.1.99). Catalysed by aconitate hydratase A / 2-methylisocitrate dehydratase: H4N58_11170.
- Pyruvate <=> L-Alanine. L-Alanine + 2-Oxoglutarate <=> Pyruvate + L-Glutamate (R00258, EC 2.6.1.2). Catalysed by alanine-synthesizing transaminase: H4N58_13060.
- (6Z,9Z,12Z,15Z,18Z,21Z)-Tetracosahexaenoyl-CoA => (2E,6Z,9Z,12Z,15Z,18Z,21Z)-Tetracosaheptaenoyl-CoA. (6Z,9Z,12Z,15Z,18Z,21Z)-Tetracosahexaenoyl-CoA + Oxygen <=> (2E,6Z,9Z,12Z,15Z,18Z,21Z)-Tetracosaheptaenoyl-CoA + Hydrogen peroxide (R07934, EC 1.3.3.6). Catalysed by acyl-CoA oxidase: H4N58_17990.
- (6Z,9Z,12Z,15Z,18Z)-Tetracosapentaenoyl-CoA => (2E,6Z,9Z,12Z,15Z,18Z)-Tetracosahexaenoyl-CoA. (6Z,9Z,12Z,15Z,18Z)-Tetracosapentaenoyl-CoA + Oxygen <=> (2E,6Z,9Z,12Z,15Z,18Z)-Tetracosahexaenoyl-CoA + Hydrogen peroxide (R07950, EC 1.3.3.6). Catalysed by acyl-CoA oxidase: H4N58_17990.
- N-Acetyl-L-citrulline <=> L-Citrulline. N-Acetyl-L-citrulline + H2O <=> Acetate + L-Citrulline (R09107, EC 3.5.1.16). Catalysed by acetylornithine deacetylase: H4N58_03515.
- Anthraniloyl-CoA <=> 2-Methylquinolin-4-ol. Anthraniloyl-CoA + 2 Malonyl-CoA <=> 2-Methylquinolin-4-ol + 3 CO2 + 3 CoA (R12049, EC 2.3.1.-). Catalysed by acyl carrier protein: H4N58_07120.
- Indoleglycerol phosphate <=> Indole. Indoleglycerol phosphate <=> Indole + D-Glyceraldehyde 3-phosphate (R02340, EC 4.2.1.20). Catalysed by tryptophan synthase alpha chain: H4N58_08060; tryptophan synthase beta chain: trpB; tryptophan synthase beta chain: H4N58_06440.
- Acetate <=> Acetyl-CoA. ATP + Acetate + CoA <=> AMP + Diphosphate + Acetyl-CoA (R00235, EC 6.2.1.1). Catalysed by acetyl-CoA synthetase: acs (H4N58_01600).
- 2-Amino-3-carboxymuconate semialdehyde <=> 2-Aminomuconate semialdehyde. 2-Amino-3-carboxymuconate semialdehyde <=> 2-Aminomuconate semialdehyde + CO2 (R04323, EC 4.1.1.45). Catalysed by aminocarboxymuconate-semialdehyde decarboxylase: H4N58_16925.
- 5,10-Methylenetetrahydrofolate <=> 5-Methyltetrahydrofolate. 5-Methyltetrahydrofolate + NAD+ <=> 5,10-Methylenetetrahydrofolate + NADH + H+ (R07168, EC 1.5.1.54). Catalysed by methylenetetrahydrofolate reductase (NADH): metF (H4N58_07775).
- 2-Oxo-3-hydroxy-4-phosphobutanoate <=> O-Phospho-4-hydroxy-L-threonine. O-Phospho-4-hydroxy-L-threonine + 2-Oxoglutarate <=> 2-Oxo-3-hydroxy-4-phosphobutanoate + L-Glutamate (R05085, EC 2.6.1.52). Catalysed by phosphoserine aminotransferase: H4N58_03720.
- Pyridoxine phosphate <=> Pyridoxal phosphate. Pyridoxine phosphate + Oxygen <=> Hydrogen peroxide + Pyridoxal phosphate (R00278, EC 1.4.3.5). Catalysed by pyridoxamine 5'-phosphate oxidase: pdxH (H4N58_03770), H4N58_17905.
- Thiamin monophosphate <=> Thiamine. Thiamin monophosphate + H2O <=> Thiamine + Orthophosphate (R02135, EC 3.1.3.100). Catalysed by ribosome biogenesis GTPase / thiamine phosphate phosphatase: rsgA (H4N58_05715), rsgA (H4N58_08555).
- 2-trans,6-trans-Farnesal <=> Farnesoic acid. 2-trans,6-trans-Farnesal + NAD+ + H2O <=> Farnesoic acid + NADH + H+ (R08146, EC 1.2.1.3). Catalysed by aldehyde dehydrogenase (NAD+): H4N58_15830.
- 3-Ureidopropionate <=> beta-Alanine. 3-Ureidopropionate + H2O <=> beta-Alanine + CO2 + Ammonia (R00905, EC 3.5.1.6). Catalysed by beta-ureidopropionase / N-carbamoyl-L-amino-acid hydrolase: H4N58_05620.
- (R)-3-Ureidoisobutyrate <=> (R)-3-Amino-2-methylpropanoate. (R)-3-Ureidoisobutyrate + H2O <=> (R)-3-Amino-2-methylpropanoate + CO2 + Ammonia (R04666, EC 3.5.1.6). Catalysed by beta-ureidopropionase / N-carbamoyl-L-amino-acid hydrolase: H4N58_05620.
- Maleamate <=> Maleic acid. Maleic acid + Ammonia <=> Maleamate + H2O (R03540, EC 3.5.1.107). Catalysed by maleamate amidohydrolase: H4N58_12885.
- Maleic acid <=> Fumarate (R01087, EC 5.2.1.1). Catalysed by maleate isomerase: H4N58_12795, H4N58_14835.
- L-Threonine <=> 2-Oxobutanoate. L-Threonine <=> 2-Oxobutanoate + Ammonia (R00996, EC 4.3.1.19). Catalysed by threonine dehydratase: H4N58_04455, H4N58_09925, H4N58_15920, H4N58_17290, ilvA (H4N58_19360).
- S-Adenosyl-L-homocysteine <=> S-Ribosyl-L-homocysteine. S-Adenosyl-L-homocysteine + H2O <=> S-Ribosyl-L-homocysteine + Adenine (R00194, EC 3.2.2.9). Catalysed by adenosylhomocysteine nucleosidase: H4N58_14875.
- 6-Amino-6-deoxyfutalosine <=> Futalosine. 6-Amino-6-deoxyfutalosine + H2O <=> Futalosine + Ammonia (R10695, EC 3.5.4.40). Catalysed by aminodeoxyfutalosine deaminase: add (H4N58_10210).
- Very-long-chain acyl-CoA <=> Very-long-chain alpha-carboxyacyl-CoA. ATP + Very-long-chain acyl-CoA + HCO3- <=> ADP + Orthophosphate + Very-long-chain alpha-carboxyacyl-CoA (R13256, EC 6.4.1.-). Catalysed by acetyl-CoA/propionyl-CoA/long-chain acyl-CoA carboxylase, biotin carboxylase, biotin carboxyl carrier protein: H4N58_00430, H4N58_15700; propionyl-CoA/long-chain acyl-CoA carboxylase carboxyl transferase subunit: H4N58_15640; acyl-CoA carboxylase epsilon subunit: H4N58_15645.
- (2R)-3-Sulfolactate <=> 3-Sulfopyruvate. (2R)-3-Sulfolactate + NAD+ <=> 3-Sulfopyruvate + NADH + H+ (R07136, EC 1.1.1.37). Catalysed by malate dehydrogenase: H4N58_16005.
- Propanoyl-CoA <=> Propenoyl-CoA. Propanoyl-CoA + Oxygen <=> Propenoyl-CoA + Hydrogen peroxide (R12356, EC 1.3.3.6). Catalysed by acyl-CoA oxidase: H4N58_17990.
- 3-Oxopropanoate <=> Acetyl-CoA. 3-Oxopropanoate + CoA + NAD+ <=> Acetyl-CoA + CO2 + NADH + H+ (R00705, EC 1.2.1.18, 1.2.1.27). Catalysed by malonate-semialdehyde dehydrogenase (acetylating) / methylmalonate-semialdehyde dehydrogenase: H4N58_18455.
- 3-Oxopropanoate <=> Acetyl-CoA. 3-Oxopropanoate + CoA + NADP+ <=> Acetyl-CoA + CO2 + NADPH + H+ (R00706, EC 1.2.1.18). Catalysed by malonate-semialdehyde dehydrogenase (acetylating) / methylmalonate-semialdehyde dehydrogenase: H4N58_18455.
- Acetoacetate <=> (R)-3-Hydroxybutanoate. (R)-3-Hydroxybutanoate + NAD+ <=> Acetoacetate + NADH + H+ (R01361, EC 1.1.1.30). Catalysed by 3-hydroxybutyrate dehydrogenase: H4N58_14005.
- L-Serine <=> Pyruvate. L-Serine <=> Pyruvate + Ammonia (R00220, EC 4.3.1.19). Catalysed by threonine dehydratase: H4N58_04455, H4N58_09925, H4N58_15920, H4N58_17290, ilvA.
- 3-Aminopropanal <=> beta-Alanine. 3-Aminopropanal + NAD+ + H2O <=> beta-Alanine + NADH + H+ (R00904, EC 1.2.1.3). Catalysed by aldehyde dehydrogenase (NAD+): H4N58_15830.
- L-Glutamate + L-Cysteine <=> gamma-L-Glutamyl-L-cysteine. ATP + L-Glutamate + L-Cysteine <=> ADP + Orthophosphate + gamma-L-Glutamyl-L-cysteine (R00894, EC 6.3.2.2). Catalysed by glutamate---cysteine ligase / carboxylate-amine ligase: H4N58_03015, H4N58_06160, H4N58_20075.
- UDP-N-acetyl-alpha-D-glucosamine <=> UDP-N-acetyl-2-amino-2-deoxy-D-glucuronate. UDP-N-acetyl-alpha-D-glucosamine + 2 NAD+ + H2O <=> UDP-N-acetyl-2-amino-2-deoxy-D-glucuronate + 2 NADH + 2 H+ (R00421, EC 1.1.1.136). Catalysed by UDP-N-acetyl-D-glucosamine dehydrogenase: H4N58_02695, H4N58_17565.
- Decaprenol phosphate + UDP-N-acetyl-D-glucosamine <=> GlcNAc-pyrophosphoryldecaprenol. UDP-N-acetyl-D-glucosamine + Decaprenol phosphate <=> UMP + GlcNAc-pyrophosphoryldecaprenol (R12075, EC 2.7.8.35). Catalysed by UDP-GlcNAc:undecaprenyl-phosphate/decaprenyl-phosphate GlcNAc-1-phosphate transferase: H4N58_05910.
- 1D-myo-Inositol 3-phosphate <=> myo-Inositol. 1D-myo-Inositol 3-phosphate + H2O <=> myo-Inositol + Orthophosphate (R01187, EC 3.1.3.25). Catalysed by myo-inositol-1(or 4)-monophosphatase: H4N58_11245.
- L-Arginine <=> Agmatine. L-Arginine <=> Agmatine + CO2 (R00566, EC 4.1.1.19). Catalysed by arginine decarboxylase: H4N58_02290.
- L-Tyrosine <=> 3,4-Dihydroxy-L-phenylalanine. L-Tyrosine + Oxygen <=> 3,4-Dihydroxy-L-phenylalanine + H2O (R00731, EC 1.14.18.1). Catalysed by tyrosinase: H4N58_08600.
- 2-Oxo-2,3-dihydrofuran-5-acetate <=> 3-Oxoadipate. 2-Oxo-2,3-dihydrofuran-5-acetate + H2O <=> 3-Oxoadipate (R02991, EC 3.1.1.24). Catalysed by 3-oxoadipate enol-lactonase: H4N58_13265; 3-oxoadipate enol-lactonase / 4-carboxymuconolactone decarboxylase: pcaC (H4N58_00590).
- 1-Acyl-sn-glycerol 3-phosphate <=> Phosphatidate. Phosphatidate + CoA <=> 1-Acyl-sn-glycerol 3-phosphate + Acyl-CoA (R02241, EC 2.3.1.51). Catalysed by 1-acyl-sn-glycerol-3-phosphate acyltransferase: H4N58_07710, H4N58_10040.
- 1,2-Diacyl-sn-glycerol <=> Triacylglycerol. Triacylglycerol + CoA <=> 1,2-Diacyl-sn-glycerol + Acyl-CoA (R02251, EC 2.3.1.20). Catalysed by wax synthase / diacylglycerol O-acyltransferase: H4N58_15420.
- 2,5-Dioxopentanoate <=> 2-Oxoglutarate. 2,5-Dioxopentanoate + NADP+ + H2O <=> 2-Oxoglutarate + NADPH + H+ (R00264, EC 1.2.1.3). Catalysed by aldehyde dehydrogenase (NAD+): H4N58_15830.
- Prephenate <=> 3-(4-Hydroxyphenyl)pyruvate. Prephenate + NAD+ <=> 3-(4-Hydroxyphenyl)pyruvate + CO2 + NADH + H+ (R01728, EC 1.3.1.12). Catalysed by prephenate dehydrogenase: H4N58_09470.
- Choline phosphate <=> CDP-choline. CTP + Choline phosphate <=> Diphosphate + CDP-choline (R01890, EC 2.7.7.15). Catalysed by choline-phosphate cytidylyltransferase: H4N58_09895.
- Phosphatidate <=> CDP-diacylglycerol. CTP + Phosphatidate <=> Diphosphate + CDP-diacylglycerol (R01799, EC 2.7.7.41). Catalysed by phosphatidate cytidylyltransferase: H4N58_12580.
- Dihydrolipoylprotein <=> Enzyme N6-(dihydrolipoyl)lysine. Dihydrolipoylprotein + Lipoyl-carrier protein E2 <=> Glycine cleavage system H + Enzyme N6-(dihydrolipoyl)lysine (R12432, EC 2.3.1.204). Catalysed by lipoyl-[GcvH]:protein N-lipoyltransferase: H4N58_08205.
- L-Arogenate <=> L-Phenylalanine. L-Arogenate <=> L-Phenylalanine + H2O + CO2 (R00691, EC 4.2.1.51). Catalysed by prephenate dehydratase: H4N58_15950.
- Sphingosine 1-phosphate <=> Ethanolamine phosphate. Sphingosine 1-phosphate <=> Ethanolamine phosphate + Hexadecenal (R06516, EC 4.1.2.27). Catalysed by sphinganine-1-phosphate aldolase: H4N58_11325.
- Betaine aldehyde <=> Betaine. Betaine aldehyde + NAD+ + H2O <=> Betaine + NADH + 2 H+ (R02565, EC 1.2.1.8). Catalysed by betaine-aldehyde dehydrogenase: H4N58_00745, H4N58_11520, H4N58_12510, H4N58_18470.
- Betaine aldehyde <=> Betaine. Betaine aldehyde + NADP+ + H2O <=> Betaine + NADPH + 2 H+ (R02566, EC 1.2.1.8). Catalysed by betaine-aldehyde dehydrogenase: H4N58_00745, H4N58_11520, H4N58_12510, H4N58_18470.
- D-Glucose 1-phosphate <=> D-Glucose 6-phosphate (R08639, EC 5.4.2.2). Catalysed by phosphoglucomutase: H4N58_17750.
- UDP-N-acetyl-alpha-D-glucosamine <=> UDP-N-acetyl-D-mannosamine (R00420, EC 5.1.3.14). Catalysed by UDP-N-acetylglucosamine 2-epimerase (non-hydrolysing): wecB (H4N58_17570).
- Hexadecanoic acid <=> Palmitoyl-CoA. ATP + Hexadecanoic acid + CoA <=> AMP + Palmitoyl-CoA + Diphosphate (R01280, EC 6.2.1.3). Catalysed by long-chain-fatty-acid---CoA ligase: H4N58_05140, H4N58_06790, H4N58_07600, H4N58_17365, H4N58_18090.
- Ubiquinone + NADH + H+ => Ubiquinol + NAD+. Ubiquinone + NADH + H+ + 4 H+ <=> Ubiquinol + NAD+ + 4 H+ (R11945, EC 7.1.1.2). Catalysed by NADH-quinone oxidoreductase subunit A: H4N58_16855, H4N58_17035; NADH-quinone oxidoreductase subunit B: H4N58_16850, H4N58_17030; NADH-quinone oxidoreductase subunit C: H4N58_16845, H4N58_17025; NADH-quinone oxidoreductase subunit D: H4N58_17020, H4N58_17645; NADH-quinone oxidoreductase subunit E: nuoE (H4N58_17015); NADH-quinone oxidoreductase subunit F: nuoF (H4N58_17010); NADH-quinone oxidoreductase subunit G: H4N58_17005; NADH-quinone oxidoreductase subunit H: H4N58_16840, nuoH (H4N58_17000); NADH-quinone oxidoreductase subunit I: H4N58_16835, nuoI (H4N58_16995); NADH-quinone oxidoreductase subunit J: H4N58_16830, H4N58_16990; NADH-quinone oxidoreductase subunit K: nuoK (H4N58_16825), nuoK (H4N58_16985); NADH-quinone oxidoreductase subunit L: H4N58_16820, nuoL (H4N58_16980); NADH-quinone oxidoreductase subunit M: H4N58_16815, H4N58_16975; NADH-quinone oxidoreductase subunit N: H4N58_16810, nuoN (H4N58_16970).
- D-Ribose 5-phosphate <=> 5-Phospho-alpha-D-ribose 1-diphosphate. ATP + D-Ribose 5-phosphate <=> AMP + 5-Phospho-alpha-D-ribose 1-diphosphate (R01049, EC 2.7.6.1). Catalysed by ribose-phosphate pyrophosphokinase: H4N58_04100.
- D-Ribose 5-phosphate + D-Glyceraldehyde 3-phosphate + L-Glutamine <=> Pyridoxal phosphate. D-Ribose 5-phosphate + D-Glyceraldehyde 3-phosphate + L-Glutamine <=> Pyridoxal phosphate + L-Glutamate + 3 H2O + Orthophosphate (R10089, EC 4.3.3.6). Catalysed by pyridoxal 5'-phosphate synthase pdxS subunit: pdxS (H4N58_08885); pyridoxal 5'-phosphate synthase pdxT subunit: pdxT (H4N58_08895).
- 2-Oxoadipate <=> Glutaryl-CoA. 2-Oxoadipate + CoA + NAD+ <=> Glutaryl-CoA + CO2 + NADH + H+ (R01933, EC 1.2.1.-). Catalysed by dihydrolipoyl dehydrogenase: lpdA.
- 3-Dehydroshikimate <=> 3,4-Dihydroxybenzoate. 3-Dehydroshikimate <=> 3,4-Dihydroxybenzoate + H2O (R01627, EC 4.2.1.118). Catalysed by 3-dehydroshikimate dehydratase: H4N58_14715.
- Malonyl-[acyl-carrier protein] + Hexadecanoyl-[acp] <=> 3-Oxostearoyl-[acp]. Hexadecanoyl-[acp] + Malonyl-[acyl-carrier protein] <=> 3-Oxostearoyl-[acp] + Acyl-carrier protein + CO2 (R07762, EC 2.3.1.-). Catalysed by fatty acid synthase, bacteria type: H4N58_17145.
- 3-Oxostearoyl-[acp] <=> (3R)-3-Hydroxyoctadecanoyl-[acyl-carrier protein]. 3-Oxostearoyl-[acp] + NADPH + H+ <=> (3R)-3-Hydroxyoctadecanoyl-[acyl-carrier protein] + NADP+ (R07763, EC 1.1.1.100, 2.3.1.-). Catalysed by 3-oxoacyl-[acyl-carrier protein] reductase: H4N58_09170, H4N58_10735, H4N58_11100, fabG; fatty acid synthase, bacteria type: H4N58_17145.
- (3R)-3-Hydroxyoctadecanoyl-[acyl-carrier protein] <=> (2E)-Octadecenoyl-[acp]. (3R)-3-Hydroxyoctadecanoyl-[acyl-carrier protein] <=> (2E)-Octadecenoyl-[acp] + H2O (R07764, EC 2.3.1.-). Catalysed by fatty acid synthase, bacteria type: H4N58_17145.
- (2E)-Octadecenoyl-[acp] <=> Octadecanoyl-[acyl-carrier protein]. (2E)-Octadecenoyl-[acp] + NADH + H+ <=> Octadecanoyl-[acyl-carrier protein] + NAD+ (R07765, EC 2.3.1.-). Catalysed by fatty acid synthase, bacteria type: H4N58_17145.
- Octanoic acid <=> [Lipoyl-carrier protein E2]-N6-octanoyl-L-lysine. ATP + Octanoic acid + Lipoyl-carrier protein E2 <=> [Lipoyl-carrier protein E2]-N6-octanoyl-L-lysine + AMP + Diphosphate (R12429, EC 6.3.1.20). Catalysed by lipoate---protein ligase: H4N58_13700.
- Retinol <=> Retinal. Retinol + NAD+ <=> Retinal + NADH + H+ (R02124, EC 1.1.1.1). Catalysed by alcohol dehydrogenase, propanol-preferring: H4N58_02110, H4N58_10910.
- CoA <=> Acyl-carrier protein. CoA + Apo-[acyl-carrier protein] <=> Adenosine 3',5'-bisphosphate + Acyl-carrier protein (R01625, EC 2.7.8.7). Catalysed by holo-[acyl-carrier protein] synthase: H4N58_17150.
- Hexadecanoyl-[acp] <=> Palmitoyl-CoA. Hexadecanoyl-[acp] + CoA <=> Palmitoyl-CoA + Acyl-carrier protein (R10700, EC 2.3.1.-). Catalysed by fatty acid synthase, bacteria type: H4N58_17145.
- Acetoacetyl-CoA <=> Acetoacetate. Succinyl-CoA + Acetoacetate <=> Succinate + Acetoacetyl-CoA (R00410, EC 2.8.3.5). Catalysed by 3-oxoacid CoA-transferase subunit A: H4N58_01925; 3-oxoacid CoA-transferase subunit B: H4N58_01920.
- Acetoacetyl-CoA <=> (S)-3-Hydroxybutanoyl-CoA. (S)-3-Hydroxybutanoyl-CoA + NADP+ <=> Acetoacetyl-CoA + NADPH + H+ (R01976, EC 1.1.1.157). Catalysed by 3-hydroxybutyryl-CoA dehydrogenase: H4N58_05830, H4N58_02000, H4N58_06025.
- (S)-3-Hydroxybutanoyl-CoA <=> (R)-3-Hydroxybutanoyl-CoA (R03276, EC 5.1.2.3). Catalysed by 3-hydroxyacyl-CoA dehydrogenase / enoyl-CoA hydratase / 3-hydroxybutyryl-CoA epimerase: H4N58_03155, H4N58_19105.
- Butanoyl-CoA <=> Crotonoyl-CoA. Butanoyl-CoA + NADP+ <=> Crotonoyl-CoA + NADPH + H+ (R09738, EC 1.3.1.86). Catalysed by crotonyl-CoA reductase: ccrA (H4N58_06095).
- 3-Oxopropanoate <=> beta-Alanine. beta-Alanine + 2-Oxoglutarate <=> 3-Oxopropanoate + L-Glutamate (R00908, EC 2.6.1.19, 2.6.1.55). Catalysed by 4-aminobutyrate aminotransferase / (S)-3-amino-2-methylpropionate transaminase / 5-aminovalerate transaminase: gabT; taurine---2-oxoglutarate transaminase: H4N58_18450.
- Propanoyl-CoA <=> Propanoyl phosphate. Propanoyl-CoA + Orthophosphate <=> Propanoyl phosphate + CoA (R00921, EC 2.3.1.8). Catalysed by phosphate acetyltransferase: pta.
- Propanoyl-CoA <=> 2-Methylacetoacetyl-CoA. Propanoyl-CoA + Acetyl-CoA <=> CoA + 2-Methylacetoacetyl-CoA (R00927, EC 2.3.1.16). Catalysed by acetyl-CoA acyltransferase: H4N58_19865.
- Propanoyl-CoA <=> Enzyme N6-(S-propyldihydrolipoyl)lysine. Propanoyl-CoA + Enzyme N6-(dihydrolipoyl)lysine <=> CoA + Enzyme N6-(S-propyldihydrolipoyl)lysine (R10998, EC 2.3.1.168). Catalysed by 2-oxoisovalerate dehydrogenase E2 component (dihydrolipoyl transacylase): H4N58_18695.
- 2,5-Dichloro-4-oxohex-2-enedioate <=> 2,5-Dichloro-carboxymethylenebut-2-en-4-olide. 2,5-Dichloro-carboxymethylenebut-2-en-4-olide + H2O <=> 2,5-Dichloro-4-oxohex-2-enedioate (R06835, EC 3.1.1.45). Catalysed by carboxymethylenebutenolidase: H4N58_17225.
- L-Glutamate <=> L-Glutamine. L-Glutamine + H2O <=> L-Glutamate + Ammonia (R00256, EC 3.5.1.2, 6.3.5.5). Catalysed by carbamoyl-phosphate synthase large subunit: carB; carbamoyl-phosphate synthase small subunit: carA; phosphoribosylformylglycinamidine synthase subunit PurQ / glutaminase: purQ.
- L-Glutamate <=> D-Glutamate (R00260, EC 5.1.1.3). Catalysed by glutamate racemase: H4N58_14980.
- 2-Oxoglutarate <=> L-Glutamate. 2 L-Glutamate + NADP+ <=> L-Glutamine + 2-Oxoglutarate + NADPH + H+ (R00114, EC 1.4.1.13). Catalysed by glutamate synthase (NADPH) large chain: gltB; glutamate synthase (NADPH) small chain: H4N58_08080.
